SRR9275512.asm1 (Gibbons-Lab/2021_microbiome_course_data): Alanine and Aspartate Metabolism
Organism: an organism or community that the file does not name
7 reactions and 11 genes.
The model file names no subsystems; reactions are grouped by the subsystem or pathway that their identifiers have in BiGG, VMH, KEGG or MetaCyc, so a group may be only a fragment of its pathway.

1. Alanine racemase, EC 5.1.1.1
   L-Alanine <-> D-Alanine  (cytosol)
   Genes: k141_31_35 or k141_41_36
   Rhea 20249, 20250; KEGG R00401; MetaNetX MNXR95693

2. L-alanine transaminase, EC 2.6.1.2
   2-Oxoglutarate + L-Alanine <-> L-Glutamate + Pyruvate  (cytosol)
   Genes: k141_37_32 or k141_39_79
   Rhea 19453, 19454; KEGG R00258; MetaNetX MNXR95698

3. Aspartate transaminase, EC 2.6.1.1
   2-Oxoglutarate + L-Aspartate <-> L-Glutamate + Oxaloacetate  (cytosol)
   Genes: k141_31_284 or k141_31_333 or k141_37_32 or k141_39_79
   Rhea 21824, 21825; KEGG R00355; MetaNetX MNXR96079

4. Aspartate racemase, EC 5.1.1.13
   D-Aspartate <-> L-Aspartate  (cytosol)
   Genes: k141_26_125
   Rhea 14973, 14974; KEGG R00491; MetaNetX MNXR96097

5. Asparagine synthase (glutamine-hydrolysing), EC 6.3.5.4
   L-Aspartate + ATP + L-Glutamine + H2O -> AMP + L-Asparagine + L-Glutamate + H+ + Diphosphate  (cytosol)
   Genes: k141_26_135 or k141_43_139
   Rhea 12228, 12229; KEGG R00578; MetaNetX MNXR96059

6. L-asparaginase, EC 3.5.1.1, 3.5.1.38, 3.5.5.4
   L-Asparagine + H2O -> L-Aspartate + Ammonium  (cytosol)
   Genes: k141_0_64 or k141_26_135 or k141_26_4 or k141_43_139
   Rhea 21016, 21017; KEGG R00485; MetaNetX MNXR96056

7. Asparagine synthetase, EC 6.3.1.1, 6.3.5.4
   L-Aspartate + ATP + Ammonium -> AMP + L-Asparagine + H+ + Diphosphate  (cytosol)
   Genes: k141_26_135
   Rhea 11372, 11373; KEGG R00483; MetaNetX MNXR96060